glycolysis II (from fructose 6-phosphate) in an organism or community that the file does not name
Subsystem of filtered-Reactions.tbl (DriesClose/Validation-PaRMMoSaHN), a genome-scale metabolic model of an organism or community that the file does not name. It holds 38 reactions and 12 genes.

1. 2-phospho-D-glycerate hydro-lyase (phosphoenolpyruvate-forming) (rxn00459_c0), EC 4.2.1.11
   2-Phospho-D-glycerate <=> H2O + Phosphoenolpyruvate  (cytosol)
   Genes: MAHDIM_02005 or MAHDIM_03710
   KEGG R00658; MetaNetX MNXR97932

2. ATP:pyruvate 2-O-phosphotransferase (rxn00148_c0), EC 2.7.1.40
   H+ + ADP + Phosphoenolpyruvate => Pyruvate + ATP  (cytosol)
   Genes: MAHDIM_07585
   KEGG R00200; MetaNetX MNXR103371

3. GTP:pyruvate 2-O-phosphotransferase (rxn00304_c0), EC 2.7.1.40
   H+ + Phosphoenolpyruvate + GDP => Pyruvate + GTP  (cytosol)
   Genes: MAHDIM_07585
   KEGG R00430; MetaNetX MNXR100460

4. CTP:pyruvate 2-O-phosphotransferase (rxn00411_c0), EC 2.7.1.40
   H+ + Phosphoenolpyruvate + CDP => Pyruvate + CTP  (cytosol)
   Genes: MAHDIM_07585
   KEGG R00572; MetaNetX MNXR103373

5. CTP:D-fructose-6-phosphate 1-phosphotransferase (rxn00554_c0), EC 2.7.1.11
   CTP + D-fructose-6-phosphate => H+ + CDP + D-fructose-1,6-bisphosphate  (cytosol)
   Genes: MAHDIM_07590
   KEGG R00767; MetaNetX MNXR106674

6. D-Fructose-1,6-bisphosphate 1-phosphohydrolase (rxn00549_c0), EC 3.1.3.11
   H2O + D-fructose-1,6-bisphosphate => Phosphate + D-fructose-6-phosphate  (cytosol)
   Genes: MAHDIM_01905
   KEGG R00762; MetaNetX MNXR106670

7. ATP:D-fructose-6-phosphate 1-phosphotransferase (rxn00545_c0), EC 2.7.1.11
   ATP + D-fructose-6-phosphate => H+ + ADP + D-fructose-1,6-bisphosphate  (cytosol)
   Genes: MAHDIM_07590
   KEGG R00756; MetaNetX MNXR106666

8. D-fructose-1,6-bisphosphate D-glyceraldehyde-3-phosphate-lyase (glycerone-phosphate-forming) (rxn00786_c0), EC 4.1.2.13, 4.1.2.7
   D-fructose-1,6-bisphosphate <=> Glycerone-phosphate + Glyceraldehyde3-phosphate  (cytosol)
   Genes: MAHDIM_11065
   KEGG R01068; MetaNetX MNXR99459

9. D-glyceraldehyde-3-phosphate aldose-ketose-isomerase (rxn00747_c0), EC 5.3.1.1
   Glyceraldehyde3-phosphate <=> Glycerone-phosphate  (cytosol)
   Genes: MAHDIM_06465
   KEGG R01015; MetaNetX MNXR104918

10. Sedoheptulose 1,7-bisphosphate D-glyceraldehyde-3-phosphate-lyase (rxn01334_c0), EC 4.1.2.13, 4.1.2.7
   Sedoheptulose 1,7-bisphosphate <=> Glycerone-phosphate + D-Erythrose4-phosphate  (cytosol)
   Genes: MAHDIM_11065
   KEGG R01829; MetaNetX MNXR99461

11. D-Fructose 1-phosphate D-glyceraldehyde-3-phosphate-lyase (rxn01870_c0), EC 4.1.2.13, 4.1.2.7
   D-fructose-1-phosphate <=> Glycerone-phosphate + D-Glyceraldehyde  (cytosol)
   Genes: MAHDIM_11065
   KEGG R02568; MetaNetX MNXR99460

12. beta-D-fructose-1,6-bisphosphate D-glyceraldehyde-3-phosphate-lyase (glycerone-phosphate-forming) (rxn15116_c0), EC 4.1.2.13, 4.1.2.7
   1,6-di-O-phosphonato-beta-D-fructofuranose <=> Glycerone-phosphate + Glyceraldehyde3-phosphate  (cytosol)
   Genes: MAHDIM_11065

13. D-Glyceraldehyde-3-phosphate:NAD+ oxidoreductase(phosphorylating) (rxn00781_c0), EC 1.2.1.12
   Phosphate + NAD + Glyceraldehyde3-phosphate <=> H+ + NADH + 1,3-Bisphospho-D-glycerate  (cytosol)
   Genes: MAHDIM_03160 or MAHDIM_12715
   KEGG R01061; MetaNetX MNXR100040

14. ATP:3-phospho-D-glycerate 1-phosphotransferase (rxn01100_c0), EC 2.7.2.3
   ATP + 3-Phosphoglycerate <=> ADP + 1,3-Bisphospho-D-glycerate  (cytosol)
   Genes: MAHDIM_01840
   KEGG R01512; MetaNetX MNXR102538

15. UTP:D-fructose-6-phosphate 1-phosphotransferase (rxn00556_c0), EC 2.7.1.11
   UTP + D-fructose-6-phosphate => H+ + UDP + D-fructose-1,6-bisphosphate  (cytosol)
   Genes: MAHDIM_07590
   KEGG R00769; MetaNetX MNXR106676

16. ITP:D-fructose-6-phosphate 1-phosphotransferase (rxn00557_c0), EC 2.7.1.11
   ITP + D-fructose-6-phosphate => H+ + IDP + D-fructose-1,6-bisphosphate  (cytosol)
   Genes: MAHDIM_07590
   KEGG R00770; MetaNetX MNXR106677

17. ITP:pyruvate 2-O-phosphotransferase (rxn00517_c0), EC 2.7.1.40
   H+ + Phosphoenolpyruvate + IDP => Pyruvate + ITP  (cytosol)
   Genes: MAHDIM_07585
   KEGG R00724; MetaNetX MNXR103374

18. ITP:Sedoheptulose 7-phosphate 1-phosphotransferase (rxn01348_c0), EC 2.7.1.11
   ITP + Sedoheptulose7-phosphate => H+ + IDP + Sedoheptulose 1,7-bisphosphate  (cytosol)
   Genes: MAHDIM_07590

19. ITP:D-Tagatose 6-phosphate 1-phosphotransferase (rxn02317_c0), EC 2.7.1.11
   ITP + D-Tagatose 6-phosphate => H+ + IDP + D-Tagatose 1,6-biphosphate  (cytosol)
   Genes: MAHDIM_07590
   KEGG R03239; MetaNetX MNXR108041

20. ITP:D-fructose-6-phosphate 1-phosphotransferase (rxn15066_c0), EC 2.7.1.11
   ITP + 6-O-phosphonato-beta-D-fructofuranose => H+ + IDP + 1,6-di-O-phosphonato-beta-D-fructofuranose  (cytosol)
   Genes: MAHDIM_07590

21. beta-D-Fructose 1,6-bisphosphate 1-phosphohydrolase (rxn15494_c0), EC 3.1.3.11
   H2O + 1,6-di-O-phosphonato-beta-D-fructofuranose => Phosphate + 6-O-phosphonato-beta-D-fructofuranose  (cytosol)
   Genes: MAHDIM_01905

22. CTP:D-fructose-6-phosphate 1-phosphotransferase (rxn15063_c0), EC 2.7.1.11
   CTP + 6-O-phosphonato-beta-D-fructofuranose => H+ + CDP + 1,6-di-O-phosphonato-beta-D-fructofuranose  (cytosol)
   Genes: MAHDIM_07590

23. Fructose-bisphosphatase (rxn33589_c0), EC 3.1.3.11
   H2O + 1,6-di-O-phosphonato-beta-D-fructofuranose => Phosphate + D-fructose-6-phosphate  (cytosol)
   Genes: MAHDIM_01905

24. UTP:D-fructose-6-phosphate 1-phosphotransferase (rxn15065_c0), EC 2.7.1.11
   UTP + 6-O-phosphonato-beta-D-fructofuranose => H+ + UDP + 1,6-di-O-phosphonato-beta-D-fructofuranose  (cytosol)
   Genes: MAHDIM_07590

25. ATP:D-fructose-6-phosphate 1-phosphotransferase (rxn15493_c0), EC 2.7.1.11
   ATP + 6-O-phosphonato-beta-D-fructofuranose => H+ + ADP + 1,6-di-O-phosphonato-beta-D-fructofuranose  (cytosol)
   Genes: MAHDIM_07590

26. CTP:Sedoheptulose 7-phosphate 1-phosphotransferase (rxn01346_c0), EC 2.7.1.11
   CTP + Sedoheptulose7-phosphate => H+ + CDP + Sedoheptulose 1,7-bisphosphate  (cytosol)
   Genes: MAHDIM_07590

27. CTP:D-Tagatose 6-phosphate 1-phosphotransferase (rxn02315_c0), EC 2.7.1.11
   CTP + D-Tagatose 6-phosphate => H+ + CDP + D-Tagatose 1,6-biphosphate  (cytosol)
   Genes: MAHDIM_07590
   KEGG R03237; MetaNetX MNXR108039

28. UTP:pyruvate 2-O-phosphotransferase (rxn00460_c0), EC 2.7.1.40
   H+ + UDP + Phosphoenolpyruvate => Pyruvate + UTP  (cytosol)
   Genes: MAHDIM_07585
   KEGG R00659; MetaNetX MNXR103372

29. UTP:Sedoheptulose 7-phosphate 1-phosphotransferase (rxn01347_c0), EC 2.7.1.11
   UTP + Sedoheptulose7-phosphate => H+ + UDP + Sedoheptulose 1,7-bisphosphate  (cytosol)
   Genes: MAHDIM_07590

30. UTP:D-Tagatose 6-phosphate 1-phosphotransferase (rxn02316_c0), EC 2.7.1.11
   UTP + D-Tagatose 6-phosphate => H+ + UDP + D-Tagatose 1,6-biphosphate  (cytosol)
   Genes: MAHDIM_07590
   KEGG R03238; MetaNetX MNXR108040

31. dATP:pyruvate 2-O-phosphotransferase (rxn00840_c0), EC 2.7.1.40
   H+ + Phosphoenolpyruvate + dADP => Pyruvate + dATP  (cytosol)
   Genes: MAHDIM_07585
   KEGG R01138; MetaNetX MNXR97145

32. dGTP:pyruvate 2-O-phosphotransferase (rxn01354_c0), EC 2.7.1.40
   H+ + Phosphoenolpyruvate + dGDP => Pyruvate + dGTP  (cytosol)
   Genes: MAHDIM_07585
   KEGG R01858; MetaNetX MNXR95613

33. NTP:pyruvate O2-phosphotransferase (rxn01667_c0), EC 2.7.1.40
   H+ + Phosphoenolpyruvate + NDP => Pyruvate + NTP  (cytosol)
   Genes: MAHDIM_07585
   KEGG R02320; MetaNetX MNXR107441

34. 2,3-bisphospho-D-glycerate 2-phosphohydrolase (rxn01104_c0), EC 5.4.2.11, 3.1.3.13
   H2O + DPG => Phosphate + 2 H+ + 3-Phosphoglycerate  (cytosol)
   Genes: MAHDIM_02330

35. 2-Phospho-D-glycerate 2,3-phosphomutase (rxn01106_c0), EC 5.4.2.11, 3.1.3.13
   2-Phospho-D-glycerate <=> 3-Phosphoglycerate  (cytosol)
   Genes: MAHDIM_02330
   KEGG R01518; MetaNetX MNXR102547

36. ATP:Sedoheptulose 7-phosphate 1-phosphotransferase (rxn01343_c0), EC 2.7.1.11
   ATP + Sedoheptulose7-phosphate => H+ + ADP + Sedoheptulose 1,7-bisphosphate  (cytosol)
   Genes: MAHDIM_07590
   KEGG R01843; MetaNetX MNXR102510

37. ATP:D-tagatose-6-phosphate 1-phosphotransferase (rxn02314_c0), EC 2.7.1.11
   ATP + D-Tagatose 6-phosphate => H+ + ADP + D-Tagatose 1,6-biphosphate  (cytosol)
   Genes: MAHDIM_05885 or MAHDIM_07590
   KEGG R03236; MetaNetX MNXR102509

38. 3-Phospho-D-erythronate hydro-lyase (rxn02936_c0), EC 4.2.1.11
   3-Phospho-D-erythronate <=> H2O + Phosphoenol-4-deoxy-3-tetrulosonate  (cytosol)
   Genes: MAHDIM_02005 or MAHDIM_03710
   KEGG R04206; MetaNetX MNXR108733

Genes: MAHDIM_07585, MAHDIM_02005, MAHDIM_03710, MAHDIM_07590, MAHDIM_01905, MAHDIM_06465, MAHDIM_03160, MAHDIM_12715, MAHDIM_11065, MAHDIM_01840, MAHDIM_02330, MAHDIM_05885